699036.5 (emmamglass/PATHGENN): Reactions with no subsystem
Organism: Clostridioides difficile CF5
99 reactions and 186 genes.
The model names genes by KEGG entries, such as cdf:CD630_15820. These are probably homologs, not this organism's own genes.

- H2O + 2 NAD + L-Histidinol <=> 2 NADH + 3 H+ + L-Histidine in the cytosol. Histidinol dehydrogenase (EC 1.1.1.23), encoded by cdf:CD630_15820.
- 0.5 L-Valine + 0.5 L-Alanine + 0.25 L-Arginine + 0.5 L-Asparagine + 0.5 L-Aspartate + 0.05 L-Cysteine + 0.25 L-Glutamine + 0.5 L-Glutamate + 0.5 Glycine + 0.05 L-Histidine + 0.5 L-Isoleucine + 0.5 L-Leucine + 0.5 L-Lysine + 0.25 L-Methionine + 0.5 L-Phenylalanine + 0.25 L-Proline + 0.5 L-Serine + 0.5 L-Threonine + 0.05 L-Tryptophan + 0.25 L-Tyrosine + H2O + 20 ATP => Protein biosynthesis + 20 ADP + 20 Phosphate in the cytosol. Protein biosynthesis, no gene assigned.
- 0.4 Protein biosynthesis + 0.15 RNA transcription + 0.05 DNA replication + 0.05 Lipid + 0.2 Cell Wall polymer + 0.2 Cofactor Pool + 20 H2O + 20 ATP => Biomass + 20 ADP + 20 Phosphate in the cytosol. Biomass Reaction, no gene assigned.
- Vitamin K + NADH + H+ <=> Reduced Vitamin K + NAD in the cytosol. NADH:(quinone-acceptor) oxidoreductase (EC 1.6.5.2), encoded by dat:HRM2_16600 or bbp:BBPR_1114 or dto:TOL2_C35980 or cdc:CD196_1330 or cdf:CD630_08100 or dwd:DSCW_49790 or mhi:Mhar_2273.
- CTP + tRNA with a 3' cytidine <=> tRNA with a 3' CC + PPi + H+ in the cytosol. CTP:tRNA cytidylyltransferase (EC 2.7.7.72), encoded by taci:TDSAC_1224 or cdc:CD196_2312 or carg:RSJ17_11065.
- tRNA with a 3' CC + ATP <=> tRNA with a 3' CCA end + PPi + H+ in the cytosol. ATP:tRNA adenylyltransferase (EC 2.7.7.72), encoded by taci:TDSAC_1224 or cdc:CD196_2312 or carg:RSJ17_11065.
- Cobalt-precorrin 6B + 2 S-Adenosyl-L-methionine <=> Cobalt-precorrin 8 + CO2 + 2 S-Adenosyl-homocysteine + H+ in the cytosol. precorrin-6Y C5,15-methyltransferase (decarboxylating) (EC 2.1.1.132), encoded by cdf:CD630_34280 or mfs:MFS40622_0928 or cdc:CD196_3203.
- 2 GTP <=> 2 PPi + 2 H+ + cdiGMP in the cytosol. Pled (EC 2.7.7.65), encoded by emt:CPZ25_011810 or kst:KSMBR1_1896 or gtl:EP073_00665 or orm:HTY61_05640 or mev:Metev_1159 or aell:AELL_1564 or mgm:Mmc1_2943 or minf:MESINF_0020 or mmaz:MmTuc01_3093 or pseg:D3H65_14115 or nap:C3L23_05350 or tjr:TherJR_1765 or clj:CLJU_c28290 or mpy:Mpsy_3013 or mzi:HWN40_06070 or ome:OLMES_3581 or mls:MSLAZ_1145 or rbe:RBE_0973 or csq:CSCA_1944 or cdrk:B9W14_01885 or ahs:AHALO_0538 or amyt:AMYT_2173 or nap:C3L23_00405 or mfz:AOB57_012800 or apai:APAC_1791 or mpli:E1742_00420 or gba:J421_2715 or afl:Aflv_1936 or jal:BZG29_19220 or mbu:Mbur_1899 or pdc:CDIF630_00650 or mbu:Mbur_2108 or hya:HY04AAS1_0207 or cthd:CDO33_10005 or brn:D1F64_13535 or sul:SYO3AOP1_1477 or siv:SSIL_1915 or mpz:Marpi_0688 or wen:wHa_01880 or pht:BLM14_10260 or ddf:DEFDS_0740 or hebr:AEBR_0662 or acp:A2cp1_2397 or cpaf:C6V80_04745 or aar:Acear_0873.
- cdiGMP + H2O <=> 5'-Phosphoguanylyl(3'->5')guanosine + H+ in the cytosol. Phosphodiesterase (Misleading) (EC 3.1.4.52), encoded by pzu:PHZ_c0552 or enf:AKI40_0896 or cko:CKO_00437 or kna:B0W47_00985 or keu:S101446_02025 or kna:B0W47_00965 or vcx:VAA049_1151 or ksc:CD178_02739 or gxy:GLX_04210.
- Adenylylselenate + ATP <=> 3'-Phosphoadenylylselenate + ADP + H+ in the cytosol. ATP:adenylylsulfate 3'-phosphotransferase (EC 2.7.1.25), encoded by azz:DEW08_13305 or siw:GH266_22410 or aot:AcetOri_orf00361 or cace:CACET_c13400 or dvn:HQ394_03370 or age:AA314_06455.
- N-Acetylmuramoyl-Ala + H2O <=> N-Acetyl-D-muramoate + L-Alanine in the cytosol. N-Acetylmuramoyl-Ala amidohydrolase (EC 3.5.1.28), encoded by cdc:CD196_2625 or phx:KGNDJEFE_00736 or aur:HMPREF9243_1865 or cpo:COPRO5265_1143 or cdf:CD630_07840 or mas:Mahau_2804 or cdf:CD630_18980 or bacq:DOE78_23035 or cdf:CD630_01060 or cdf:CD630_35630 or ctyk:CTK_C04620 or eat:EAT1b_2208 or carg:RSJ17_10895 or cdrk:B9W14_18950 or ctyk:CTK_C04630 or cbol:CGC65_22710 or pdc:CDIF630_03047 or csq:CSCA_5254 or bacy:QF06_16205 or meku:HUW50_01510 or cbk:CLL_A3205 or cno:NT01CX_2157 or micg:GJV80_20440 or pdc:CDIF630_02416 or pek:FFJ24_018405 or pdc:CDIF630_03024 or aqt:FN924_06715 or ddr:Deide_2p01850 or roc:HF520_02550 or cdc:CD196_1488.
- Succinyl-CoA + CO2 + H+ + Reducedferredoxin <=> CoA + 2-Oxoglutarate + Oxidizedferredoxin in the cytosol. 2-oxoglutarate synthase (EC 1.2.7.3), encoded by cdf:CD630_01170 or pdc:CDIF630_02671 or cdf:CD630_01160 or cdf:CD630_21970 or cdf:CD630_21980 or cdf:CD630_01180 or pdc:CDIF630_02669 or pfu:PF1771 or pdc:CDIF630_02670 or cdf:CD630_01150 or pdc:CDIF630_02672 or pdc:CDIF630_02431 or cdf:CD630_21991.
- 2 H+ + 2 Reducedferredoxin <=> 2 Oxidizedferredoxin + H2 in the cytosol. (FeFe)-hydrogenase (EC 1.12.7.2, 1.12.99.-), encoded by pca:Pcar_2502 or slp:Slip_1534 or ctc:CTC_02417.
- Isopentenyldiphosphate + DMAPP + H2 <=> neryl diphosphate + PPi + 4 H+ in the cytosol. RXN-11289, no gene assigned.
- neryl diphosphate + 3 H+ <=> neryl cation + PPi in the cytosol. RXN-11280, no gene assigned.
- neryl cation <=> alpha-terpinyl cation + H2 in the cytosol. RXN-11281, no gene assigned.
- 12 Reduced-ferredoxins + 40 H2O + 40 ATP + N2 <=> 12 Oxidized-ferredoxins + 40 ADP + 40 Phosphate + 2 NH3 + 26 H+ + 3 H2 in the cytosol. rxn41598_c (EC 1.18.6.2), no gene assigned.
- alpha-terpinyl cation <=> H+ + (-)-beta-Phellandrene in the cytosol. RXN-11287, no gene assigned.
- H2S2O3 + O-Acetyl-L-serine + trdrd <=> Acetate + trdox + H+ + Sulfite + L-Cysteine in the cytosol. O3-Acetyl-L-serine acetate-lyase (adding hydrogen sulfide) (EC 2.5.1.47, 2.5.1.49), encoded by cdf:CD630_18250 or pfla:Pflav_073950 or cdf:CD630_16650 or cdf:CD630_15940.
- Citrate <=> Acetate + Oxaloacetate in the cytosol. Citrate Oxaloacetate-Lyase (Forming Acetate From The Pro-S Carboxymethyl Group Of Citrate) (EC 4.1.3.6), encoded by rhb:NY08_5174.
- 3 H2O + NADP + H2S <=> Sulfite + NADPH + 5 H+ in the cytosol. Hydrogen Sulfide Nadp Oxidoreductase, encoded by cdf:CD630_22310 or cdf:CD630_22330 or tsh:Tsac_1655 or cdf:CD630_22320.
- Cyanoglycoside + H2O <=> Cyanohydrin + D-Glucose in the cytosol. Cyanoglycoside glucohydrolase (EC 3.2.1.21), encoded by noa:BKM31_32915 or now:GBF35_11770.
- 2 Obtusifoliol + 2 NADPH + 3 O2 => 2 delta8,14 -Sterol + 2 H2O + 2 NADP + 2 Formate + 4 H+ in the cytosol. Sterol Nadph Oxygen Oxidoreductase 14 Methyl Cleaving, encoded by mmob:F6R98_20975.
- 2 Lanosterol + 2 NADPH + 3 O2 => 2 4,4-Dimethyl-5alpha-cholesta-8,14,24-trien-3beta-ol + 2 H2O + 2 NADP + 2 Formate + 4 H+ in the cytosol. Lanosterol Nadph Oxygen Oxidoreductase 14 Methyl Cleaving, encoded by mmob:F6R98_20975.
- N-Acetyl-beta-D-glucosamine + ATP <=> 2-acetamido-2-deoxy-1-O-phosphonato-alpha-D-glucopyranose + ADP + H+ in the cytosol. ATP:N-acetyl-D-glucosamine 1-phosphotransferase (EC 2.7.1.162), encoded by mro:MROS_1678 or rtr:RTCIAT899_CH00165.
- tRNA uridine + C15812 + ATP <=> tRNA containing s2U + C15811 + PPi + AMP in the cytosol. [enzyme]-S-sulfanylcysteine:tRNA-uridine sulfurtransferase(ATP-hydrolysing) (EC 2.8.1.4), encoded by rxy:Rxyl_1354 or pdc:CDIF630_01434.
- 2-Propyn-1-al + H2O + NAD <=> Propynoate + NADH + 2 H+ in the cytosol. 2-Propyn-1-al:NAD+ oxidoreductase (EC 1.2.1.3), encoded by cdc:CD196_2070.
- dTDPglucose <=> dTDP-galactose in the cytosol. dTDPglucose 4-epimerase (EC 5.1.3.2), encoded by cdc:CD196_2555.
- cellobiose 6-phoshate + H2O <=> beta-D-Glucose + beta-D-Glucose 6-phosphate in the cytosol. 6-Phospho-Beta-D-Glucosyl-(1->4)-D-Glucose 6-Phosphoglucohydrolase (EC 3.2.1.86), encoded by pdc:CDIF630_03362 or cdc:CD196_0374 or cdf:CD630_31360 or cdc:CD196_2927 or cdf:CD630_31150 or cdf:CD630_08180 or cdf:CD630_31240 or cdc:CD196_2731 or cdf:CD630_30950.
- (2Z,6Z,10Z,14Z,18Z,22Z,26Z,30Z,34E,38E)-3,7,11,15,19,23,27,31,35,39,43-undecamethyltetratetraconta-2,6,10,14,18,22,26,30,34,38,42-undecaen-1-yl phosphate + UDP-glucose <=> alpha-D-Glucopyranosyl-diphospho-ditrans,octacis-undecaprenol + UMP in the cytosol. UDP-glucose:ditrans,octacis-undecaprenyl-phosphate glucose phosphotransferase (EC 2.7.8.31), encoded by pbor:BSF38_00473.
- Adenosine 3-5-bisphosphate + H2O => Phosphate + AMP in the cytosol. 3'(2'),5'-BISPHOSPHATE-NUCLEOTIDASE-RXN (EC 3.1.3.7), encoded by kst:KSMBR1_2007 or cdc:CD196_1175 or txy:Thexy_1257 or dal:Dalk_2742 or oho:Oweho_1258.
- [Protein]-L-serine + UDP-N-acetylglucosamine <=> [Protein]-3-O-(N-acetyl-D-glucosaminyl)-L-serine + UDP in the cytosol. UDP-N-acetyl-D-glucosamine:protein-O-beta-N-acetyl-D-glucosaminyl transferase (EC 2.4.1.255), encoded by aba:Acid345_4728.
- Monocarboxylic acid amide + H2O <=> Carboxylic acid + NH3 in the cytosol. Monocarboxylic acid amide amidohydrolase (EC 3.5.1.4), encoded by lagg:B0E33_10030 or vei:Veis_0353 or fbt:D770_25305.
- Dihydrolipoamide + NAD <=> Lipoamide + NADH + H+ in the cytosol. Dihydrolipoamide Dehydrogenase (EC 1.8.1.4), encoded by cdf:CD630_07230 or cdc:CD196_0040.
- Pyruvate + H+ + Lipoamide => S-Acetyldihydrolipoamide + CO2 in the cytosol. PYRUVATEDECARB-RXN (EC 1.2.4.1), encoded by lgo:JCM16774_1759 or scp:HMPREF0833_10513.
- H+ + 3-Methyl-2-oxobutanoate + Lipoamide => S-(2-Methylpropionyl)-dihydrolipoamide + CO2 in the cytosol. 3-Methyl-2-Oxobutanoate:Lipoamide Oxidoreductase(Decarboxylating And Acceptor-2-Methylpropanoylating) (EC 1.2.4.4), encoded by vbs:EGM51_15505.
- 2-Oxo-3-methylvalerate + H+ + Lipoamide <=> S-(2-Methylbutanoyl)-dihydrolipoamide + CO2 in the cytosol. 2-oxoisovalerate dehydrogenase, putative / 3-methyl-2-oxobutanoate dehydrogenase, putative / branched-chain alpha-keto acid dehydrogenase E1 alpha subunit, putative (EC 1.2.4.4), encoded by vbs:EGM51_15505.
- Se-Adenosylselenohomocysteine + H2O <=> Selenohomocysteine + Adenosine in the cytosol. Se-Adenosylselenohomocysteine hydrolase (EC 3.3.1.1), encoded by prg:RB151_009590.
- Methanol + H2O2 => Formaldehyde + 2 H2O in the cytosol. Methanol Hydrogen Peroxide Oxidoreductase (EC 1.11.1.21, 1.11.1.6, 1.11.1.7), encoded by rsa:RSal33209_0845.
- Se-Methylselenocysteine + (5-L-Glutamyl)-peptide <=> 5-L-Glutamyl-Se-methylselenocysteine + Peptide in the cytosol. (5-L-Glutamyl)-Peptide:Se-Methylselenocysteine 5-Glutamyltransferase (EC 2.3.2.2), encoded by hpaz:K756_11830 or cdf:CD630_15340.
- Leukotriene C4 + H2O <=> LTD4 + 2-Aminoglutaric acid in the cytosol. gamma-glutamyltranspeptidase family protein (EC 2.3.2.2), encoded by hpaz:K756_11830 or cdf:CD630_15340.
- 2-Aminoglutaric acid + H+ + L-3-Cyanoalanine => gamma-Glutamyl-3-aminopropiononitrile + H2O + CO2 in the cytosol. Gamma Glutamyl Beta Aminopropiononitrile Amidohydrolase, encoded by hpaz:K756_11830 or cdf:CD630_15340.
- 3 Quinolinate + H+ + 5 PRPP => 6 PPi + 13 CO + 3 Nicotinate ribonucleotide in the cytosol. Nicotinate Nucleotide Pyrophosphate Phosphoribosyltransferase Carboxylating, encoded by pdc:CDIF630_02610.
- Acetyl-CoA + 2 H+ + Corrinoid <=> CoA + CO + Methylcorrinoid in the cytosol. acetyl-CoA:corrinoid protein O-acetyltransferase (EC 2.3.1.169), encoded by cdf:CD630_07280.
- MTTL + Corrinoid <=> H2S + Methylcorrinoid in the cytosol. methanethiol:[Co(I) corrinoid protein] Co-methyltransferase, no gene assigned.
- Purine + Ribose 1-phosphate => Nebularine + Phosphate in the cytosol. Purine-Nucleoside:Phosphate Ribosyltransferase (EC 2.4.2.1), encoded by cdc:CD196_1084 or ols:Olsu_1422.
- Base Q + tRNA guanine <=> tRNA queuine + Guanine in the cytosol. tRNA-guanine:queuine tRNA-ribosyltransferase (EC 2.4.2.29), encoded by psf:PSE_3210 or cdf:CD630_28020.
- 2-Hydroxyethyl-ThPP + Pyruvate <=> (2S)-2-hydroxy-2-methyl-3-oxobutanoate + TPP in the cytosol. (S)-2-Acetolactate pyruvate-lyase (carboxylating) (EC 2.2.1.6), encoded by cdc:CD196_1437.
- 2-Oxobutyrate + 2-Hydroxyethyl-ThPP <=> 2-Aceto-2-hydroxybutanoate + TPP in the cytosol. (S)-2-Aceto-2-hydroxybutanoate pyruvate-lyase (carboxylating) (EC 2.2.1.6), encoded by cdc:CD196_1437.
- Pyruvate + 2-Hydroxyethyl-ThPP <=> TPP + ALCTT in the cytosol. 2-Acetolactate pyruvate-lyase (carboxylating) (EC 2.2.1.6), encoded by cdc:CD196_1437.
- H2O + ATP + Selenomethionine <=> Se-Adenosylselenomethionine + Phosphate + PPi + H+ in the cytosol. Atp:L-Selenomethione S-Adenosyltransferase (EC 2.5.1.6), encoded by cdf:CD630_01300.
- Glycodeoxycholate + H2O <=> Deoxycholate + Glycine in the cytosol. Glycodeoxycholate amidohydrolase (EC 3.5.1.24), encoded by micb:MicB006_2476.
- Taurodeoxycholate + H2O <=> Taurine + Deoxycholate in the cytosol. Taurodeoxycholate amidohydrolase (EC 3.5.1.24), encoded by micb:MicB006_2476.
- 4 Cytochrome c2+ + O2 + 4 H+ <=> 4 Cytochrome c3+ + 2 H2O in the cytosol. Cytochrome C Oxidase (EC 1.7.2.1, 1.9.3.1), encoded by hhy:Halhy_4875.
- 5beta-Cholestane-3alpha,7alpha,26-triol + NAD <=> NADH + H+ + 3alpha,7alpha-Dihydroxy-5beta-cholestan-26-al in the cytosol. rxn03282 (EC 1.1.1.1), encoded by toc:Toce_0214.
- 3alpha,7alpha-Dihydroxy-5beta-cholestan-26-al + H2O + NAD <=> 3alpha,7alpha-Dihydroxy-5beta-cholestanate + NADH + 2 H+ in the cytosol. 3alpha,7alpha-Dihydroxy-5beta-cholestan-26-al:NAD+ oxidoreductase (EC 1.2.1.3), encoded by cdc:CD196_2070.
- Diphthine + ATP + NH3 <=> Diphthamide + ADP + Phosphate + H+ in the cytosol. Diphthine:ammonia ligase (ADP-forming) (EC 6.3.1.14, 6.3.2.22), encoded by pdc:CDIF630_01578.
- H2O + NAD + UDP-glucose => UDPglucuronate + NADH + 4 H+ in the cytosol. Udp Glucose Nad 6 Oxidoreductase, encoded by cdf:CD630_27710.
- NAD + 4-(Phosphonooxy)-threonine => NADH + CO2 + 3-Amino-2-oxopropyl phosphate in the cytosol. 4-(phosphonooxy)threonine:NAD oxidoreductase (EC 1.1.1.262), encoded by rhj:HZY79_12550.
- ATP + D-Fructose <=> ADP + H+ + D-fructose-6-phosphate in the cytosol. Fructokinase (EC 2.7.1.1, 2.7.1.4), encoded by cdf:CD630_18060.
- Citrate <=> Isocitrate in the cytosol. Aconitate Hydratase, Glyoxysome (EC 4.2.1.3), encoded by cdf:CD630_08330.
- NADH + H+ + Oxidized glutathione <=> NAD + 2 GSH in the cytosol. glutathione-disulfide reductase (EC 1.8.1.7), encoded by llm:llmg_2331.
- N-Acetyl-beta-D-mannosaminyl-1,4-N-acetyl-D- glucosaminyldiphosphoundecaprenol + CDPglycerol => Teichoic acid + CMP in the cytosol. Teichoic acid biosynthesis, no gene assigned.
- 0.05 Teichoic acid + 1.5 generic peptidoglycan (mass) => Cell Wall polymer in the cytosol. Gram positive cell wall biosynthesis, no gene assigned.
- Undecaprenyl-diphospho-N-acetylmuramoyl-(N-acetylglucosamine)-L-alanyl-gamma-D-glutamyl-L-lysyl-D-alanyl-D-alanine + Undecaprenyl-diphospho-N-acetylmuramoyl--N-acetylglucosamine-L-ala-D-glu-meso-2-6-diaminopimeloyl-D-ala-D-ala + 4 ATP + H2O => generic peptidoglycan (mass) + Bactoprenyl diphosphate + 0.5 D-Alanine + 4 ADP + 4 Phosphate in the cytosol. Peptidoglycan synthesis, no gene assigned.
- 1,2-Diacyl-sn-glycerol dihexadecanoyl + ATP <=> 1,2-dihexadecanoyl-sn-glycerol 3-phosphate + ADP in the cytosol. diacylglycerol kinase (n-C16:0) (EC 2.7.1.107), no gene assigned.
- H2O + 1,2-dihexadecanoyl-sn-glycerol 3-phosphate <=> 2-hexadecanoyl-sn-glycerol 3-phosphate + H+ + Palmitate in the cytosol. Phospholipase A1 (phosphatidate, n-C16:0) (periplasm) (EC 3.1.1.32), no gene assigned.
- H2O + 2-hexadecanoyl-sn-glycerol 3-phosphate <=> 2 H+ + Glycerol-3-phosphate + Palmitate in the cytosol. Lysophospholipase L2 (2-acylglycerophosphotidate, n-C16:0) (EC 3.1.1.5), no gene assigned.
- CDP-1,2-dihexadecanoylglycerol + Glycerol-3-phosphate <=> Phosphatidylglycerophosphate dihexadecanoyl + CMP in the cytosol. Phosphatidylglycerol synthase (n-C16:0) (EC 2.7.8.5), no gene assigned.
- 0.005 Phosphatidylglycerophosphate ditetradecanoyl + 0.005 Diglucosyl-1,2 dimyristoylglycerol + 0.005 Monoglucosyl-1,2 dimyristoylglycerol + 0.005 Phosphatidylglycerophosphate dihexadecanoyl + 0.005 Phosphatidylglycerol dioctadecanoyl + 0.005 Diglucosyl-1,2 dipalmitoylglycerol + 0.005 Monoglucosyl-1,2 dipalmitoylglycerol => Lipid in the cytosol. Lipid composition, no gene assigned.
- Glycerol-3-phosphate + CDP-1,2-ditetradecanoylglycerol <=> CMP + Phosphatidylglycerophosphate ditetradecanoyl in the cytosol. Phosphatidylglycerol synthase (n-C14:0) (EC 2.7.8.5), no gene assigned.
- Glycerol-3-phosphate + Myristoyl-ACP <=> ACP + 1-tetradecanoyl-sn-glycerol 3-phosphate in the cytosol. glycerol-3-phosphate acyltransferase (C14:0) (EC 2.3.1.15), no gene assigned.
- 1-tetradecanoyl-sn-glycerol 3-phosphate + H+ + Myristoyl-ACP <=> 1,2-ditetradecanoyl-sn-glycerol 3-phosphate + ACP in the cytosol. 1-tetradecanoyl-sn-glycerol 3-phosphate O-acyltransferase (n-C14:0) (EC 2.3.1.51), no gene assigned.
- 1,2-Diacyl-sn-glycerol ditetradecanoyl + ATP <=> 1,2-ditetradecanoyl-sn-glycerol 3-phosphate + ADP in the cytosol. diacylglycerol kinase (n-C14:0) (EC 2.7.1.107), no gene assigned.
- CDP-1,2-ditetradecanoylglycerol + H2O <=> CMP + H+ + 1,2-ditetradecanoyl-sn-glycerol 3-phosphate in the cytosol. CDP-Diacylglycerol pyrophostatase (n-C14:0) (EC 3.6.1.26), no gene assigned.
- H2O + 1-octadecanoyl-sn-glycerol 3-phosphate <=> H+ + Glycerol-3-phosphate + ocdca in the cytosol. Lysophospholipase L1 (2-acylglycerophosphotidate, n-C18:0) (periplasm) (EC 3.1.1.5), no gene assigned.
- H2O + 1,2-dioctadecanoyl-sn-glycerol 3-phosphate <=> 1-octadecanoyl-sn-glycerol 3-phosphate + 2 H+ + ocdca in the cytosol. Phospholipase A2 (phosphatidate, n-C18:0) (periplasm) (EC 3.1.1.4), no gene assigned.
- CDP-1,2-dihexadecanoylglycerol + H2O <=> CMP + H+ + 1,2-dihexadecanoyl-sn-glycerol 3-phosphate in the cytosol. CDP-Diacylglycerol pyrophostatase (n-C16:0) (EC 3.6.1.26), no gene assigned.
- O2 + 2 Nitrite => 2 Nitrate + 2 H+ in the cytosol. nitrite oxidase, no gene assigned.
- 3 Fumarate + ProtoporphyrinogenIX <=> 3 Succinate + Protoporphyrin in the cytosol. protoporphyrinogen oxidase (anaerobic) (EC 1.3.3.4), no gene assigned.
- 3 O2 + 6 H+ + ProtoporphyrinogenIX <=> 6 H2O + Protoporphyrin in the cytosol. Protoporphyrinogen oxidase (EC 1.3.3.4), no gene assigned.
- 0.5 CTP + 0.5 UTP + 2 ATP + 0.5 GTP + H2O => RNA transcription + 2 ADP + 2 Phosphate + PPi in the cytosol. RNA transcription, no gene assigned.
- dATP + 0.5 dCTP + TTP + 0.5 dGTP + 4 ATP + H2O => DNA replication + 4 ADP + 4 Phosphate + PPi in the cytosol. DNA replication, no gene assigned.
- H2O [extracellular] + ATP [cytosol] + 2 K+ [extracellular] + 3 Na+ [extracellular] <=> ADP [cytosol] + Phosphate [cytosol] + H+ [cytosol] + 2 K+ [cytosol] + 3 Na+ [cytosol]. Sodium Pump (EC 3.6.3.9, 7.2.2.l), no gene assigned.
- UDP-glucose + 1,2-Diacyl-sn-glycerol dihexadecanoyl <=> UDP + Monoglucosyl-1,2 dipalmitoylglycerol in the cytosol. palmitoyl-UDP-glucosyltransferase (monoglucosyl), no gene assigned.
- Monoglucosyl-1,2 dipalmitoylglycerol + UDP-glucose <=> Diglucosyl-1,2 dipalmitoylglycerol + UDP in the cytosol. palmitoyl-UDP-glucosyltransferase (diglucosyl), no gene assigned.
- UDP-glucose + 1,2-Diacyl-sn-glycerol ditetradecanoyl <=> UDP + Monoglucosyl-1,2 dimyristoylglycerol in the cytosol. myristoyl-UDP-glucosyltransferase (monoglucosyl), no gene assigned.
- UDP-glucose + Monoglucosyl-1,2 dimyristoylglycerol <=> UDP + Diglucosyl-1,2 dimyristoylglycerol in the cytosol. myristoyl-UDP-glucosyltransferase (diglucosyl), no gene assigned.
- NADP + H+ + Fenchyl alcohol <=> NADPH + (R)-(+)-Citronellal in the cytosol. alcohol dehydrogenase [NAD(P)+] (EC 1.1.1.71), no gene assigned.
- (R)-(+)-Citronellal + H2O + NAD <=> NADH + Decanoate in the cytosol. Aldehyde Dehydrogenase [Nad(P)+] (EC 1.2.1.5), no gene assigned.
- Holo-[carboxylase] + ATP + H2CO3 <=> Carboxybiotin-carboxyl-carrier protein + ADP + Phosphate + H+ in the cytosol. biotin carboxylase (EC 6.3.4.14), encoded by cdf:CD630_19380.
- Acetyl-CoA + Carboxybiotin-carboxyl-carrier protein <=> Malonyl-CoA + Holo-[carboxylase] in the cytosol. Acetyl-Coa Carboxylase (Biotin-Dependent) (EC 6.4.1.2), encoded by cdf:CD630_19370 or cdf:CD630_19360.
- 16 NADPH + Acetyl-CoA + 23 H+ + 8 Malonyl-CoA => 7 H2O + 16 NADP + 9 CoA + 8 CO2 + ocdca in the cytosol. B-Ketoacyl Synthetase (Octadecanoate), no gene assigned.
- 14 NADPH + Acetyl-CoA + 20 H+ + 7 Malonyl-CoA => 6 H2O + 14 NADP + 8 CoA + 7 CO2 + Palmitate in the cytosol. B-Ketoacyl Synthetase (Palmitate, N-C16:0), no gene assigned.
- 13 NADPH + Acetyl-CoA + 19 H+ + 7 Malonyl-CoA <=> 6 H2O + 13 NADP + 8 CoA + 7 CO2 + hexadecenoate in the cytosol. b-ketoacyl synthetase (n-C16:1), no gene assigned.
- hexadecenoate + 7 H2O + ATP + 7 NAD + 8 CoA + 6 FAD <=> 7 NADH + PPi + AMP + 8 Acetyl-CoA + 8 H+ + 6 FADH2 in the cytosol. Fatty acid oxidation (n-C16:1), no gene assigned.
- 0.005 Mn2+ + 0.005 Na+ + 0.005 Ca2+ + 0.005 K+ + 0.005 BIOT + 0.005 PAN + 0.005 Pyridoxol + 0.005 Folate + 0.005 Nicotinamide + 0.005 ABEE + 0.005 Riboflavin + 0.005 Thiamin + 0.005 Co2+ + 0.005 Mg + 0.005 Fe2+ + 0.005 Cl- + 0.005 Acetyl-CoA + 0.0005 CoA + 0.0005 FAD + 0.005 NAD + 0.005 NADH + 0.005 NADP + 0.005 NADPH + 0.005 ATP + 0.005 ADP + 0.5 Phosphate + 0.005 PPi + 0.005 GTP + 0.005 GDP => Cofactor Pool in the cytosol. Cofactor Pool, no gene assigned.
- cardiolipin tetraoctadecanoyl + H2O <=> 1,2-dioctadecanoyl-sn-glycerol 3-phosphate + Phosphatidylglycerol dioctadecanoyl in the cytosol. cardiolipin hydrolase (periplasm, n-C18:0), no gene assigned.
- 2 Phosphatidylglycerol dioctadecanoyl <=> Glycerol + cardiolipin tetraoctadecanoyl in the cytosol. cardiolipin synthase (periplasmic, n-C18:0), no gene assigned.

Genes: cdf:CD630_15820, pzu:PHZ_c0552, enf:AKI40_0896, cko:CKO_00437, kna:B0W47_00985, keu:S101446_02025, kna:B0W47_00965, vcx:VAA049_1151, ksc:CD178_02739, gxy:GLX_04210, dat:HRM2_16600, bbp:BBPR_1114, dto:TOL2_C35980, cdc:CD196_1330, cdf:CD630_08100, dwd:DSCW_49790, mhi:Mhar_2273, taci:TDSAC_1224, cdc:CD196_2312, carg:RSJ17_11065, cdf:CD630_34280, mfs:MFS40622_0928, cdc:CD196_3203, emt:CPZ25_011810, kst:KSMBR1_1896, gtl:EP073_00665, orm:HTY61_05640, mev:Metev_1159, aell:AELL_1564, mgm:Mmc1_2943, minf:MESINF_0020, mmaz:MmTuc01_3093, pseg:D3H65_14115, nap:C3L23_05350, tjr:TherJR_1765, clj:CLJU_c28290, mpy:Mpsy_3013, mzi:HWN40_06070, ome:OLMES_3581, mls:MSLAZ_1145, rbe:RBE_0973, csq:CSCA_1944, cdrk:B9W14_01885, ahs:AHALO_0538, amyt:AMYT_2173, nap:C3L23_00405, mfz:AOB57_012800, apai:APAC_1791, mpli:E1742_00420, gba:J421_2715, afl:Aflv_1936, jal:BZG29_19220, mbu:Mbur_1899, pdc:CDIF630_00650, mbu:Mbur_2108, hya:HY04AAS1_0207, cthd:CDO33_10005, brn:D1F64_13535, sul:SYO3AOP1_1477, siv:SSIL_1915, mpz:Marpi_0688, wen:wHa_01880, pht:BLM14_10260, ddf:DEFDS_0740, hebr:AEBR_0662, acp:A2cp1_2397, cpaf:C6V80_04745, aar:Acear_0873, cdf:CD630_22310, cdf:CD630_22330, tsh:Tsac_1655, cdf:CD630_22320, azz:DEW08_13305, siw:GH266_22410, aot:AcetOri_orf00361, cace:CACET_c13400, dvn:HQ394_03370, age:AA314_06455, cdc:CD196_2625, phx:KGNDJEFE_00736, aur:HMPREF9243_1865, cpo:COPRO5265_1143, cdf:CD630_07840, mas:Mahau_2804, cdf:CD630_18980, bacq:DOE78_23035, cdf:CD630_01060, cdf:CD630_35630, ctyk:CTK_C04620, eat:EAT1b_2208, carg:RSJ17_10895, cdrk:B9W14_18950, ctyk:CTK_C04630, cbol:CGC65_22710, pdc:CDIF630_03047, csq:CSCA_5254, bacy:QF06_16205, meku:HUW50_01510, cbk:CLL_A3205, cno:NT01CX_2157, micg:GJV80_20440, pdc:CDIF630_02416, pek:FFJ24_018405, pdc:CDIF630_03024, aqt:FN924_06715, ddr:Deide_2p01850, roc:HF520_02550, cdc:CD196_1488, cdf:CD630_01170, pdc:CDIF630_02671, cdf:CD630_01160, cdf:CD630_21970, cdf:CD630_21980, cdf:CD630_01180, pdc:CDIF630_02669, pfu:PF1771, pdc:CDIF630_02670, cdf:CD630_01150, pdc:CDIF630_02672, pdc:CDIF630_02431, cdf:CD630_21991, cdf:CD630_18250, pfla:Pflav_073950, cdf:CD630_16650, cdf:CD630_15940, noa:BKM31_32915, now:GBF35_11770, mmob:F6R98_20975, mro:MROS_1678, rtr:RTCIAT899_CH00165, rxy:Rxyl_1354, pdc:CDIF630_01434, cdc:CD196_2070, cdc:CD196_2555, pdc:CDIF630_03362, cdc:CD196_0374, cdf:CD630_31360, cdc:CD196_2927, cdf:CD630_31150, cdf:CD630_08180, cdf:CD630_31240, cdc:CD196_2731, cdf:CD630_30950, pbor:BSF38_00473, kst:KSMBR1_2007, cdc:CD196_1175, txy:Thexy_1257, dal:Dalk_2742, oho:Oweho_1258, aba:Acid345_4728, rhb:NY08_5174, cdf:CD630_19380, lagg:B0E33_10030, vei:Veis_0353, fbt:D770_25305, cdf:CD630_07230, cdc:CD196_0040, prg:RB151_009590, cdf:CD630_19370, cdf:CD630_19360, rsa:RSal33209_0845, hpaz:K756_11830, cdf:CD630_15340, pdc:CDIF630_02610, cdc:CD196_1084, ols:Olsu_1422, psf:PSE_3210, cdf:CD630_28020, cdf:CD630_07280, cdc:CD196_1437, cdf:CD630_01300, micb:MicB006_2476, hhy:Halhy_4875, lgo:JCM16774_1759, scp:HMPREF0833_10513, toc:Toce_0214, pdc:CDIF630_01578, pca:Pcar_2502, slp:Slip_1534, ctc:CTC_02417, cdf:CD630_27710, rhj:HZY79_12550, cdf:CD630_18060, cdf:CD630_08330, vbs:EGM51_15505, llm:llmg_2331